One subsystem of AGORA2 Bacillus cereus BDRD ST26, a genome-scale metabolic model of Bacillus cereus BDRD ST26, version 2.01: 12 reactions and 15 genes.

- apoprotein + Coenzyme A -> acyl carrier protein + proton + adenosine 3,5-bismonophosphate(4-) in the cytosol. acyl-carrier protein synthase (EC 2.7.8.7), encoded by BCERE0013_RS01230.
- ATP + pantetheine <-> ADP + proton + Pantetheine 4-phosphate in the cytosol. ATP:Pantothenate 4-Phosphotransferase (EC 2.7.1.33), encoded by 526975.3.1415_9.peg or 526975.3.3578_8.peg.
- ATP + proton + Pantetheine 4-phosphate -> Dephospho-CoA + Diphosphate in the cytosol. Phosphopantetheine Adenylyltransferase (Ec 2.7.7.3), encoded by 526975.3.4919_15.peg or 526975.3.804_16.peg.
- ATP + Dephospho-CoA -> ADP + Coenzyme A + proton in the cytosol. Dephospho Coenzyme A Kinase (EC 2.7.1.24), encoded by 526975.3.5598_12.peg.
- 2-Dehydropantoate <-> 3-methyl-2-oxobutanoate + formaldehyde in the cytosol. 2 dehydropantoate formaldehyde lyase 3 methyl 2 oxobutanoate forming, encoded by BCERE0013_RS01495.
- 3-methyl-2-oxobutanoate + Water + 5,10-Methylenetetrahydrofolate -> 2-Dehydropantoate + 5,6,7,8-Tetrahydrofolate in the cytosol. 3-methyl-2-oxobutanoate hydroxymethyltransferase (EC 2.1.2.11), encoded by 526975.3.2386.peg.
- 2-Dehydropantoate + proton + Nicotinamide adenine dinucleotide phosphate - reduced -> Nicotinamide adenine dinucleotide phosphate + (R)-Pantoate in the cytosol. 2-dehydropantoate 2-reductase (EC 1.1.1.169), encoded by 526975.3.2752.peg or 526975.3.4580.peg.
- beta-alanine + ATP + (R)-Pantoate -> AMP + proton + (R)-Pantothenate + Diphosphate in the cytosol. pantothenate synthase (EC 6.3.2.1), encoded by 526975.3.2387.peg.
- ATP + (R)-Pantothenate -> D-4-Phosphopantothenate + ADP + proton in the cytosol. Pantothenate Kinase (EC 2.7.1.33), encoded by 526975.3.1415_9.peg or 526975.3.3578_8.peg.
- D-4-Phosphopantothenate + ATP + L-cysteine -> N-((R)-4-Phosphopantothenoyl)-L-cysteine + AMP + proton + Diphosphate in the cytosol. Phosphopantothenate-Cysteine Ligase (EC 6.3.2.-, 6.3.2.5), encoded by BCERE0013_RS17545 or BCERE0013_RS12550.
- N-((R)-4-Phosphopantothenoyl)-L-cysteine + proton -> Carbon dioxide + Pantetheine 4-phosphate in the cytosol. Phosphopantothenoylcysteine Decarboxylase (EC 4.1.1.36), encoded by 526975.3.4636.peg.
- D-4-Phosphopantothenate + CTP + L-cysteine -> N-((R)-4-Phosphopantothenoyl)-L-cysteine + CMP + proton + Diphosphate in the cytosol. (R)-4-Phosphopantothenate:L-Cysteine Ligase Ec:6.3.2.5, encoded by 526975.3.3552.peg or 526975.3.4636.peg.

Genes: BCERE0013_RS01495, BCERE0013_RS01230, 526975.3.5598_12.peg, 526975.3.2752.peg, 526975.3.4580.peg, 526975.3.2386.peg, 526975.3.2387.peg, 526975.3.1415_9.peg, 526975.3.3578_8.peg, 526975.3.4636.peg, BCERE0013_RS17545, BCERE0013_RS12550, 526975.3.4919_15.peg, 526975.3.804_16.peg, 526975.3.3552.peg

Subsystem: CoA synthesis